BbovisT2Bo (maureencarey/paradigm): Vitamins & Cofactor Biosynthesis
Organism: an organism or community that the file does not name
4 reactions and 1 gene.
The model file names no subsystems; reactions are grouped by the subsystem or pathway that their identifiers have in BiGG, VMH, KEGG or MetaCyc, so a group may be only a fragment of its pathway.

1. MDHi2, EC 1.1.1.37, 1.1.1.299
   H+ + NADH + Oxaloacetate => L-Malate + NAD+  (cytoplasm)
   Genes: BBOV_IV011270-t26_1-p1

2. MDHy, EC 1.1.1.82, 1.1.1.299
   L-Malate + NADP+ => H+ + NADPH + Oxaloacetate  (cytoplasm)
   Genes: BBOV_IV011270-t26_1-p1

3. SLDy, EC 1.1.1.272
   NADP+ + Sl L c => 3-Sulfopyruvate + H+ + NADPH  (cytoplasm)
   Genes: BBOV_IV011270-t26_1-p1

4. SLDxi2, EC 1.1.1.310
   3-Sulfopyruvate + H+ + NADH => NAD+ + Sl L c  (cytoplasm)
   Genes: BBOV_IV011270-t26_1-p1